Pathway: Oxidative phosphorylation - Corynebacterium pseudotuberculosis 3/99-5
KEGG pathway cpl00190
Organism: Corynebacterium pseudotuberculosis 3/99-5 (Prokaryotes > Bacteria > Actinomycetota > Corynebacterium)
Derived from the reference map by orthology, which does not show that the pathway is active here.
Class: Metabolism > Energy metabolism

Reactions:
Succinate + Quinone => Fumarate + Hydroquinone. Quinone + Succinate <=> Hydroquinone + Fumarate (R02164, EC 1.3.5.1). Catalysed by succinate dehydrogenase flavoprotein subunit: sdhA (Cp3995_0245); succinate dehydrogenase iron-sulfur subunit: sdhB (Cp3995_0246); succinate dehydrogenase cytochrome b subunit: sdhC (Cp3995_0244).

Other genes on the map:
ndh (Cp3995_1032): NADH dehydrogenase [K03885; EC 1.6.5.9]
qcrA (Cp3995_1461): Ubiquinol-cytochrome c reductase iron-sulfur subunit [K03890; EC 7.1.1.8]
qcrB (Cp3995_1460): Ubiquinol-cytochrome C reductase cytochrome B subunit [K03891; EC 7.1.1.8]
qcrC (Cp3995_1462): Ubiquinol-cytochrome C reductase cytochrome C subunit [K03889; EC 7.1.1.8]
ctaB (Cp3995_1121): Protoheme IX farnesyltransferase [K02257; EC 2.5.1.141]
ctaF (Cp3995_1464): Cytochrome c oxidase polypeptide 4 [K27109; EC 7.1.1.9]
ctaE (Cp3995_1463): Cytochrome c oxidase subunit III [K02276; EC 7.1.1.9]
ctaD (Cp3995_1713): Cytochrome C oxidase polypeptide I [K02274; EC 7.1.1.9]
ctaC (Cp3995_1465): Cytochrome c oxidase subunit II [K02275; EC 7.1.1.9]
Cp3995_1120: Cytochrome oxidase assembly protein [K02259; EC 1.17.99.9]
cydA (Cp3995_1751): Cytochrome d ubiquinol oxidase subunit 1 [K00425; EC 7.1.1.7]
cydB (Cp3995_1752): Cytochrome d ubiquinol oxidase subunit 2 [K00426; EC 7.1.1.7]
atpA (Cp3995_0861): ATP synthase subunit alpha [K02111; EC 7.1.2.2, 7.2.2.1]
atpD (Cp3995_0863): ATP synthase subunit beta [K02112; EC 7.1.2.2, 7.2.2.1]
atpG (Cp3995_0862): ATP synthase subunit gamma [K02115]
atpH (Cp3995_0860): ATP synthase subunit delta [K02113]
atpC (Cp3995_0864): ATP synthase subunit epsilon [K02114]
atpB (Cp3995_0857): ATP synthase subunit a [K02108]
atpF (Cp3995_0859): ATP synthase subunit B [K02109]
atpE (Cp3995_0858): ATP synthase subunit C [K02110]
ppa (Cp3995_1845): Inorganic pyrophosphatase [K01507; EC 3.6.1.1]
pvdS (Cp3995_0698): Transcriptional regulatory protein PvdS [K22468; EC 2.7.4.34]
Cp3995_1852: Polyphosphate kinase 2 [K22468; EC 2.7.4.34]

Modules complete in this genome:
Cytochrome bc1 complex respiratory unit (M00151)
Cytochrome c oxidase, prokaryotes (M00155)
F-type ATPase, prokaryotes and chloroplasts (M00157)
